Microbial metabolism in diverse environments - Phytohabitans suffuscus (part 1 of 3)
KEGG pathway psuu01120
Organism: Phytohabitans suffuscus (Prokaryotes > Bacteria > Actinomycetota > Phytohabitans)
Derived from the reference map by orthology, which does not show that the pathway is active here.
Class: Pathway map

Catechol meta-cleavage, catechol => acetyl-CoA / 4-methylcatechol => propanoyl-CoA (module M00569, complete in this genome):
Step 1: Catechol <=> 2-Hydroxymuconate semialdehyde. Catechol + Oxygen <=> 2-Hydroxymuconate semialdehyde (R00816, EC 1.13.11.2). Catalysed by catechol 2,3-dioxygenase: Psuf_068270.
Step 2: 2-Hydroxymuconate semialdehyde <=> 2-Hydroxymuconate. 2-Hydroxymuconate semialdehyde + NAD+ + H2O <=> 2-Hydroxymuconate + NADH + H+ (R02762, EC 1.2.1.85). Catalysed by aminomuconate-semialdehyde/2-hydroxymuconate-6-semialdehyde dehydrogenase: Psuf_068120, Psuf_082380, Psuf_082390.
Step 3: 2-Hydroxymuconate <=> gamma-Oxalocrotonate (R03966, EC 5.3.2.6). Catalysed by 4-oxalocrotonate tautomerase: Psuf_068130.
Step 4: gamma-Oxalocrotonate <=> 2-Hydroxy-2,4-pentadienoate. gamma-Oxalocrotonate <=> 2-Hydroxy-2,4-pentadienoate + CO2 (R02602, EC 4.1.1.77). Catalysed by 2-oxo-3-hexenedioate decarboxylase: Psuf_068140.
  Alternative to steps 2-4: 2-Hydroxymuconate semialdehyde <=> 2-Hydroxy-2,4-pentadienoate. 2-Hydroxy-2,4-pentadienoate + Formate <=> 2-Hydroxymuconate semialdehyde + H2O (R02604, EC 3.7.1.9). Catalysed by 2-hydroxymuconate-semialdehyde hydrolase: Psuf_068110, Psuf_083190.
Step 5: 2-Hydroxy-2,4-pentadienoate <=> 4-Hydroxy-2-oxopentanoate. 2-Hydroxy-2,4-pentadienoate + H2O <=> 4-Hydroxy-2-oxopentanoate (R02601, EC 4.2.1.80). Catalysed by 2-keto-4-pentenoate hydratase: Psuf_010710, Psuf_068170, Psuf_074070.
Step 6: 4-Hydroxy-2-oxopentanoate <=> Pyruvate + Acetaldehyde. Acetaldehyde + Pyruvate <=> 4-Hydroxy-2-oxopentanoate (R00750, EC 4.1.3.39). Catalysed by 4-hydroxy 2-oxovalerate aldolase: Psuf_010690, mhpE (Psuf_068150).
Step 7: Acetaldehyde <=> Acetyl-CoA. Acetaldehyde + CoA + NAD+ <=> Acetyl-CoA + NADH + H+ (R00228, EC 1.2.1.10). Catalysed by acetaldehyde dehydrogenase: Psuf_010700, mhpF (Psuf_068160).
Step 8: New starting compound: 4-Methylcatechol <=> 2-Hydroxy-5-methyl-cis,cis-muconic semialdehyde. 4-Methylcatechol + Oxygen <=> 2-Hydroxy-5-methyl-cis,cis-muconic semialdehyde (R05295, EC 1.13.11.2). Catalysed by catechol 2,3-dioxygenase: Psuf_068270.
Step 9: 2-Hydroxy-5-methyl-cis,cis-muconic semialdehyde <=> 2-Hydroxy-5-methyl-cis,cis-muconate. 2-Hydroxy-5-methyl-cis,cis-muconic semialdehyde + NAD+ + H2O <=> 2-Hydroxy-5-methyl-cis,cis-muconate + NADH + H+ (R05353, EC 1.2.1.85). Catalysed by aminomuconate-semialdehyde/2-hydroxymuconate-6-semialdehyde dehydrogenase: Psuf_068120, Psuf_082380, Psuf_082390.
Step 10: 2-Hydroxy-5-methyl-cis,cis-muconate <=> 2-Oxo-5-methyl-cis-muconate (R05389, EC 5.3.2.6). Catalysed by 4-oxalocrotonate tautomerase: Psuf_068130.
Step 11: 2-Oxo-5-methyl-cis-muconate <=> 2-Hydroxy-cis-hex-2,4-dienoate. 2-Oxo-5-methyl-cis-muconate <=> 2-Hydroxy-cis-hex-2,4-dienoate + CO2 (R05374, EC 4.1.1.77). Catalysed by 2-oxo-3-hexenedioate decarboxylase: Psuf_068140.
  Alternative to steps 9-11: 2-Hydroxy-5-methyl-cis,cis-muconic semialdehyde <=> 2-Hydroxy-cis-hex-2,4-dienoate. 2-Hydroxy-5-methyl-cis,cis-muconic semialdehyde + H2O <=> Formate + 2-Hydroxy-cis-hex-2,4-dienoate (R05865, EC 3.7.1.9). Catalysed by 2-hydroxymuconate-semialdehyde hydrolase: Psuf_068110, Psuf_083190.
Step 12: 2-Hydroxy-cis-hex-2,4-dienoate <=> 4-Hydroxy-2-oxohexanoic acid. Reaction R05864. No gene is listed for this step.
Step 13: 4-Hydroxy-2-oxohexanoic acid <=> Pyruvate + Propanal. Reaction R05298. No gene is listed for this step.
Step 14: Propanal <=> Propanoyl-CoA. Reaction R09097. No gene is listed for this step.

Pentose phosphate pathway (Pentose phosphate cycle) (module M00004, complete in this genome):
Step 1: beta-D-Glucose 6-phosphate <=> D-Glucono-1,5-lactone 6-phosphate. beta-D-Glucose 6-phosphate + NADP+ <=> D-Glucono-1,5-lactone 6-phosphate + NADPH + H+ (R02736, EC 1.1.1.363, 1.1.1.49). Catalysed by glucose-6-phosphate 1-dehydrogenase: zwf (Psuf_007490). Alternatively: beta-D-Glucose 6-phosphate + NAD+ <=> D-Glucono-1,5-lactone 6-phosphate + NADH + H+ (R10907, EC 1.1.1.363). Catalysed by glucose-6-phosphate 1-dehydrogenase: zwf.
Step 2: D-Glucono-1,5-lactone 6-phosphate <=> 6-Phospho-D-gluconate. D-Glucono-1,5-lactone 6-phosphate + H2O <=> 6-Phospho-D-gluconate (R02035, EC 3.1.1.31). Catalysed by 6-phosphogluconolactonase: pgl (Psuf_007510); 6-phosphogluconolactonase: Psuf_045530.
Step 3: 6-Phospho-D-gluconate <=> D-Ribulose 5-phosphate. 6-Phospho-D-gluconate + NADP+ <=> D-Ribulose 5-phosphate + CO2 + NADPH + H+ (R01528, EC 1.1.1.44). Catalysed by 6-phosphogluconate dehydrogenase: Psuf_032340, Psuf_044910. Alternatively: 6-Phospho-D-gluconate + NAD+ <=> D-Ribulose 5-phosphate + CO2 + NADH + H+ (R10221, EC 1.1.1.343). Catalysed by 6-phosphogluconate dehydrogenase: Psuf_032340, Psuf_044910.
Step 4: D-Ribulose 5-phosphate <=> D-Xylulose 5-phosphate (R01529, EC 5.1.3.1). Catalysed by ribulose-phosphate 3-epimerase: rpe (Psuf_064010).
Step 5: From the product of step 3: D-Ribulose 5-phosphate <=> D-Ribose 5-phosphate. D-Ribose 5-phosphate <=> D-Ribulose 5-phosphate (R01056, EC 5.3.1.6). Catalysed by ribose 5-phosphate isomerase B: Psuf_019290, rpiB (Psuf_075980), Psuf_084870.
Step 6: D-Ribose 5-phosphate + D-Xylulose 5-phosphate <=> Sedoheptulose 7-phosphate + D-Glyceraldehyde 3-phosphate. Sedoheptulose 7-phosphate + D-Glyceraldehyde 3-phosphate <=> D-Ribose 5-phosphate + D-Xylulose 5-phosphate (R01641, EC 2.2.1.1). Catalysed by transketolase: tktA (Psuf_007460), Psuf_054940, Psuf_093620, Psuf_093630.
Step 7: Sedoheptulose 7-phosphate + D-Glyceraldehyde 3-phosphate <=> D-Erythrose 4-phosphate + D-Fructose 6-phosphate (R08575, EC 2.2.1.2). Catalysed by transaldolase: tal2 (Psuf_007470).
Step 8: D-Erythrose 4-phosphate + D-Xylulose 5-phosphate <=> D-Fructose 6-phosphate + D-Glyceraldehyde 3-phosphate. D-Fructose 6-phosphate + D-Glyceraldehyde 3-phosphate <=> D-Erythrose 4-phosphate + D-Xylulose 5-phosphate (R01067, EC 2.2.1.1). Catalysed by transketolase: tktA, Psuf_054940, Psuf_093620, Psuf_093630.
Step 9: D-Fructose 6-phosphate <=> alpha-D-Glucose 6-phosphate. alpha-D-Glucose 6-phosphate <=> D-Fructose 6-phosphate (R13199, EC 5.3.1.9). Catalysed by glucose-6-phosphate isomerase: pgi (Psuf_007480), pgi2 (Psuf_045190); glucose/mannose-6-phosphate isomerase: Psuf_023610.
Step 10: alpha-D-Glucose 6-phosphate <=> beta-D-Glucose 6-phosphate (R02739, EC 5.3.1.9). Catalysed by glucose-6-phosphate isomerase: pgi, pgi2; glucose/mannose-6-phosphate isomerase: Psuf_023610.

Trans-cinnamate degradation, trans-cinnamate => acetyl-CoA (module M00545, complete in this genome):
Step 1: trans-Cinnamate <=> cis-3-(3-Carboxyethenyl)-3,5-cyclohexadiene-1,2-diol. trans-Cinnamate + Oxygen + NADH + H+ <=> cis-3-(3-Carboxyethenyl)-3,5-cyclohexadiene-1,2-diol + NAD+ (R06783, EC 1.14.12.19). Catalysed by 3-phenylpropionate/trans-cinnamate dioxygenase ferredoxin reductase component: Psuf_016770, Psuf_076040; 3-phenylpropionate/trans-cinnamate dioxygenase ferredoxin component: Psuf_007380.
Step 2: cis-3-(3-Carboxyethenyl)-3,5-cyclohexadiene-1,2-diol <=> trans-2,3-Dihydroxycinnamate. Reaction R06785. No gene is listed for this step.
Step 3: From the substrate of step 1: trans-Cinnamate => trans-3-Hydroxycinnamate. Reaction R06781. No gene is listed for this step.
Step 4: trans-3-Hydroxycinnamate <=> trans-2,3-Dihydroxycinnamate. trans-3-Hydroxycinnamate + Oxygen + NADH + H+ <=> trans-2,3-Dihydroxycinnamate + H2O + NAD+ (R06787, EC 1.14.13.127). Catalysed by 3-(3-hydroxy-phenyl)propionate hydroxylase: mhpA (Psuf_010730), Psuf_083160.
Step 5: trans-2,3-Dihydroxycinnamate <=> 2-Hydroxy-6-ketononatrienedioate. trans-2,3-Dihydroxycinnamate + Oxygen <=> 2-Hydroxy-6-ketononatrienedioate (R06788, EC 1.13.11.16). Catalysed by 2,3-dihydroxyphenylpropionate 1,2-dioxygenase: mhpB_1 (Psuf_010520), mhpB_2 (Psuf_074260).
Step 6: 2-Hydroxy-6-ketononatrienedioate <=> 2-Hydroxy-2,4-pentadienoate. 2-Hydroxy-6-ketononatrienedioate + H2O <=> 2-Hydroxy-2,4-pentadienoate + Fumarate (R06789, EC 3.7.1.14). Catalysed by 2-hydroxy-6-oxonona-2,4-dienedioate hydrolase: Psuf_001740, Psuf_010720, Psuf_074270.
Step 7: 2-Hydroxy-2,4-pentadienoate <=> 4-Hydroxy-2-oxopentanoate. Reaction R02601 (Psuf_010710, Psuf_068170, Psuf_074070), as in step 5 of module M00569.
Step 8: 4-Hydroxy-2-oxopentanoate <=> Acetaldehyde. Reaction R00750 (Psuf_010690, mhpE), as in step 6 of module M00569.
Step 9: Acetaldehyde <=> Acetyl-CoA. Reaction R00228 (Psuf_010700, mhpF), as in step 7 of module M00569.

Assimilatory sulfate reduction, sulfate => H2S (module M00176, complete in this genome):
Step 1: Sulfate <=> Adenylyl sulfate. ATP + Sulfate <=> Diphosphate + Adenylyl sulfate (R00529, EC 2.7.7.4). Catalysed by sulfate adenylyltransferase subunit 1: Psuf_026290; sulfate adenylyltransferase subunit 2: Psuf_026300; sulfate adenylyltransferase: Psuf_042240.
Step 2: Adenylyl sulfate <=> 3'-Phosphoadenylyl sulfate. ATP + Adenylyl sulfate <=> ADP + 3'-Phosphoadenylyl sulfate (R00509, EC 2.7.1.25). Catalysed by adenylylsulfate kinase: Psuf_042230.
Step 3: 3'-Phosphoadenylyl sulfate <=> Sulfite. Thioredoxin + 3'-Phosphoadenylyl sulfate <=> Thioredoxin disulfide + Sulfite + Adenosine 3',5'-bisphosphate (R02021, EC 1.8.4.8). Catalysed by phosphoadenosine phosphosulfate reductase: cysH (Psuf_043570).
Step 4: Sulfite <=> Hydrogen sulfide. Hydrogen sulfide + 3 NADP+ + 3 H2O <=> Sulfite + 3 NADPH + 3 H+ (R00858, EC 1.8.1.2). Catalysed by sulfite reductase (NADPH) flavoprotein alpha-component: Psuf_079930. Alternatively: Hydrogen sulfide + 6 Oxidized ferredoxin + 3 H2O <=> Sulfite + 6 Reduced ferredoxin + 6 H+ (R00859, EC 1.8.7.1). Catalysed by sulfite reductase (ferredoxin): nirA (Psuf_043550).

Phosphate acetyltransferase-acetate kinase pathway, acetyl-CoA => acetate (module M00579, complete in this genome):
Step 1: Acetyl-CoA <=> Acetyl phosphate. Acetyl-CoA + Orthophosphate <=> CoA + Acetyl phosphate (R00230, EC 2.3.1.8). Catalysed by phosphate acetyltransferase: pta (Psuf_043770).
Step 2: Acetyl phosphate <=> Acetate. ATP + Acetate <=> ADP + Acetyl phosphate (R00315, EC 2.7.2.1). Catalysed by acetate kinase: ackA (Psuf_043760).

CAM (Crassulacean acid metabolism), dark (module M00168, complete in this genome):
Step 1: Phosphoenolpyruvate + CO2 <=> Oxaloacetate. Orthophosphate + Oxaloacetate <=> H2O + Phosphoenolpyruvate + CO2 (R00345, EC 4.1.1.31). Catalysed by phosphoenolpyruvate carboxylase: ppc (Psuf_042310).
Step 2: Oxaloacetate <=> (S)-Malate. (S)-Malate + NAD+ <=> Oxaloacetate + NADH + H+ (R00342, EC 1.1.1.37). Catalysed by malate dehydrogenase: mdh (Psuf_041880).

Reductive citrate cycle (Arnon-Buchanan cycle) (module M00173, partly present):
Step 1: Acetyl-CoA <=> Pyruvate. 2 Reduced ferredoxin + Acetyl-CoA + CO2 + 2 H+ <=> 2 Oxidized ferredoxin + Pyruvate + CoA (R01196, EC 1.2.7.1, 1.2.7.11). Catalysed by pyruvate ferredoxin oxidoreductase alpha subunit: porA (Psuf_068710); pyruvate ferredoxin oxidoreductase beta subunit: Psuf_068700; pyruvate ferredoxin oxidoreductase gamma subunit: Psuf_068720; 2-oxoglutarate/2-oxoacid ferredoxin oxidoreductase subunit alpha: Psuf_027370; 2-oxoglutarate/2-oxoacid ferredoxin oxidoreductase subunit beta: Psuf_027380.
Step 2: Pyruvate <=> Phosphoenolpyruvate. ATP + Pyruvate + H2O <=> AMP + Phosphoenolpyruvate + Orthophosphate (R00199, EC 2.7.9.2). Catalysed by pyruvate, water dikinase: Psuf_068210. Alternatively: ATP + Pyruvate + Orthophosphate <=> AMP + Phosphoenolpyruvate + Diphosphate (R00206, EC 2.7.9.1). Catalysed by pyruvate, orthophosphate dikinase: Psuf_003340, Psuf_016840.
Step 3: Phosphoenolpyruvate <=> Oxaloacetate. Reaction R00345 (ppc), as in step 1 of module M00168.
Step 4: Oxaloacetate <=> (S)-Malate. Reaction R00342 (mdh), as in step 2 of module M00168.
Step 5: (S)-Malate <=> Fumarate. (S)-Malate <=> Fumarate + H2O (R01082, EC 4.2.1.2). Catalysed by fumarate hydratase, class I: Psuf_029040; fumarate hydratase, class II: fumC (Psuf_029020).
Step 6: Fumarate <=> Succinate. Quinone + Succinate <=> Hydroquinone + Fumarate (R02164, EC 1.3.5.1). Catalysed by succinate dehydrogenase flavoprotein subunit: Psuf_024850, sdhA (Psuf_077250); succinate dehydrogenase iron-sulfur subunit: Psuf_024860, sdhB (Psuf_077240); succinate dehydrogenase cytochrome b subunit: sdhC (Psuf_077260).
Step 7: Succinate <=> Succinyl-CoA. ATP + Succinate + CoA <=> ADP + Orthophosphate + Succinyl-CoA (R00405, EC 6.2.1.5). Catalysed by succinyl-CoA synthetase alpha subunit: Psuf_041780; succinyl-CoA synthetase beta subunit: sucC1 (Psuf_041770).
Step 8: Succinyl-CoA <=> 2-Oxoglutarate. 2 Reduced ferredoxin + Succinyl-CoA + CO2 + 2 H+ <=> 2 Oxidized ferredoxin + 2-Oxoglutarate + CoA (R01197, EC 1.2.7.11, 1.2.7.3). Catalysed by 2-oxoglutarate/2-oxoacid ferredoxin oxidoreductase subunit alpha: Psuf_027370; 2-oxoglutarate/2-oxoacid ferredoxin oxidoreductase subunit beta: Psuf_027380.
Step 9: 2-Oxoglutarate <=> Isocitrate. Isocitrate + NADP+ <=> 2-Oxoglutarate + CO2 + NADPH + H+ (R00267, EC 1.1.1.42). Catalysed by isocitrate dehydrogenase: icd (Psuf_041900).
Step 10: Isocitrate <=> cis-Aconitate. Isocitrate <=> cis-Aconitate + H2O (R01900, EC 4.2.1.3). Catalysed by aconitate hydratase: acnA (Psuf_007070).
Step 11: cis-Aconitate <=> Citrate. Citrate <=> cis-Aconitate + H2O (R01325, EC 4.2.1.3). Catalysed by aconitate hydratase: acnA.
Step 12: Citrate <=> (3S)-Citryl-CoA. Reaction R01322. No gene is listed for this step.
Step 13: (3S)-Citryl-CoA <=> Oxaloacetate + Acetyl-CoA. Reaction R00354. No gene is listed for this step.

Reductive pentose phosphate cycle (Calvin cycle) (module M00165, partly present):
Step 1: CO2 + D-Ribulose 1,5-bisphosphate <=> 3-Phospho-D-glycerate. Reaction R00024. No gene is listed for this step.
Step 2: 3-Phospho-D-glycerate <=> 3-Phospho-D-glyceroyl phosphate. ATP + 3-Phospho-D-glycerate <=> ADP + 3-Phospho-D-glyceroyl phosphate (R01512, EC 2.7.2.3). Catalysed by phosphoglycerate kinase: pgk (Psuf_007600).
Step 3: 3-Phospho-D-glyceroyl phosphate <=> D-Glyceraldehyde 3-phosphate. D-Glyceraldehyde 3-phosphate + Orthophosphate + NAD+ <=> 3-Phospho-D-glyceroyl phosphate + NADH + H+ (R01061, EC 1.2.1.12). Catalysed by glyceraldehyde 3-phosphate dehydrogenase (phosphorylating): gapA_1 (Psuf_003380), gapA_2 (Psuf_007610), gapA_3 (Psuf_054740).
Step 4: D-Glyceraldehyde 3-phosphate <=> Glycerone phosphate (R01015, EC 5.3.1.1). Catalysed by triosephosphate isomerase (TIM): tpiA (Psuf_007590).
Step 5: D-Glyceraldehyde 3-phosphate + Glycerone phosphate <=> D-Fructose 1,6-bisphosphate. D-Fructose 1,6-bisphosphate <=> Glycerone phosphate + D-Glyceraldehyde 3-phosphate (R01068, EC 4.1.2.13). Catalysed by fructose-bisphosphate aldolase, class II: fba_1 (Psuf_031070), Psuf_082690, fba_2 (Psuf_092690); fructose-bisphosphate aldolase, class I: fbaB (Psuf_067280), Psuf_084660.
Step 6: D-Fructose 1,6-bisphosphate <=> D-Fructose 6-phosphate. D-Fructose 1,6-bisphosphate + H2O <=> D-Fructose 6-phosphate + Orthophosphate (R00762, EC 3.1.3.11). Catalysed by fructose-1,6-bisphosphatase II: glpX (Psuf_025120).
Step 7: D-Fructose 6-phosphate + D-Glyceraldehyde 3-phosphate <=> D-Erythrose 4-phosphate + D-Xylulose 5-phosphate. Reaction R01067 (tktA, Psuf_054940, Psuf_093620, Psuf_093630), as in step 8 of module M00004.
Step 8: D-Erythrose 4-phosphate + Glycerone phosphate <=> Sedoheptulose 1,7-bisphosphate. Sedoheptulose 1,7-bisphosphate <=> Glycerone phosphate + D-Erythrose 4-phosphate (R01829, EC 4.1.2.13). Catalysed by fructose-bisphosphate aldolase, class II: fba_1, Psuf_082690, fba_2; fructose-bisphosphate aldolase, class I: fbaB, Psuf_084660.
Step 9: From the product of step 7: D-Erythrose 4-phosphate + D-Fructose 6-phosphate <=> Sedoheptulose 7-phosphate + D-Glyceraldehyde 3-phosphate. Reaction R08575 (tal2), as in step 7 of module M00004.
Step 10: From the product of step 8: Sedoheptulose 1,7-bisphosphate <=> Sedoheptulose 7-phosphate. Reaction R01845. No gene is listed for this step.
Step 11: Sedoheptulose 7-phosphate + D-Glyceraldehyde 3-phosphate <=> D-Ribose 5-phosphate + D-Xylulose 5-phosphate. Reaction R01641 (tktA, Psuf_054940, Psuf_093620, Psuf_093630), as in step 6 of module M00004.
Step 12: D-Ribose 5-phosphate <=> D-Ribulose 5-phosphate. Reaction R01056 (Psuf_019290, rpiB, Psuf_084870), as in step 5 of module M00004.
Step 13: From the product of step 11: D-Xylulose 5-phosphate <=> D-Ribulose 5-phosphate. Reaction R01529 (rpe), as in step 4 of module M00004.
Step 14: D-Ribulose 5-phosphate <=> D-Ribulose 1,5-bisphosphate. Reaction R01523. No gene is listed for this step.

Ethylmalonyl pathway (module M00373, partly present):
Step 1: Acetyl-CoA <=> Acetoacetyl-CoA. 2 Acetyl-CoA <=> CoA + Acetoacetyl-CoA (R00238, EC 2.3.1.16, 2.3.1.9). Catalysed by acetyl-CoA C-acetyltransferase: Psuf_001530, Psuf_034250, atoB_1 (Psuf_042650), Psuf_047010, atoB_2 (Psuf_059250), Psuf_093900; acetyl-CoA acyltransferase: atoB_2 (Psuf_059250), Psuf_010940, fadA_1 (Psuf_012070), fadA_2 (Psuf_033610), fadA_3 (Psuf_051990).
Step 2: Acetoacetyl-CoA <=> (R)-3-Hydroxybutanoyl-CoA. (R)-3-Hydroxybutanoyl-CoA + NADP+ <=> Acetoacetyl-CoA + NADPH + H+ (R01977, EC 1.1.1.36). Catalysed by acetoacetyl-CoA reductase: Psuf_058960, Psuf_059230.
Step 3: (R)-3-Hydroxybutanoyl-CoA <=> Crotonoyl-CoA. Reaction R03027. No gene is listed for this step.
Step 4: Crotonoyl-CoA <=> (2S)-Ethylmalonyl-CoA. (2S)-Ethylmalonyl-CoA + NADP+ <=> Crotonoyl-CoA + CO2 + NADPH + H+ (R09291, EC 1.3.1.85). Catalysed by crotonyl-CoA carboxylase/reductase: adhP_1 (Psuf_066920), adhP_2 (Psuf_073520).
Step 5: (2S)-Ethylmalonyl-CoA <=> (2R)-Ethylmalonyl-CoA (R09979, EC 5.1.99.1). Catalysed by methylmalonyl-CoA/ethylmalonyl-CoA epimerase: Psuf_011770, mce (Psuf_047000).
Step 6: (2R)-Ethylmalonyl-CoA <=> (2S)-Methylsuccinyl-CoA (R09292, EC 5.4.99.63). Catalysed by ethylmalonyl-CoA mutase: Psuf_019490.
Step 7: (2S)-Methylsuccinyl-CoA <=> 2-Methylfumaryl-CoA. Reaction R09293. No gene is listed for this step.
Step 8: 2-Methylfumaryl-CoA <=> L-erythro-3-Methylmalyl-CoA. Reaction R05076. No gene is listed for this step.
Step 9: L-erythro-3-Methylmalyl-CoA <=> Propanoyl-CoA + Glyoxylate. Reaction R00934. No gene is listed for this step.
Step 10: Glyoxylate <=> L-Malyl-CoA. Reaction R00473. No gene is listed for this step.
Step 11: L-Malyl-CoA <=> (S)-Malate. Reaction R10612. No gene is listed for this step.
Step 12: From the product of step 9: Propanoyl-CoA <=> (S)-Methylmalonyl-CoA. ATP + Propanoyl-CoA + HCO3- <=> ADP + Orthophosphate + (S)-Methylmalonyl-CoA (R01859, EC 6.4.1.3). Catalysed by propionyl-CoA carboxylase beta subunit: Psuf_025370; acetyl-CoA/propionyl-CoA/long-chain acyl-CoA carboxylase, biotin carboxylase, biotin carboxyl carrier protein: Psuf_025590; acetyl-CoA/propionyl-CoA carboxylase carboxyl transferase subunit: Psuf_000270, Psuf_014590, Psuf_016750.
Step 13: (S)-Methylmalonyl-CoA <=> (R)-Methylmalonyl-CoA. (R)-Methylmalonyl-CoA <=> (S)-Methylmalonyl-CoA (R02765, EC 5.1.99.1). Catalysed by methylmalonyl-CoA/ethylmalonyl-CoA epimerase: Psuf_011770, mce.
Step 14: (R)-Methylmalonyl-CoA <=> Succinyl-CoA (R00833, EC 5.4.99.2). Catalysed by methylmalonyl-CoA mutase: Psuf_074060; methylmalonyl-CoA mutase, N-terminal domain: Psuf_074040; methylmalonyl-CoA mutase, C-terminal domain: Psuf_074020.

Lysine degradation, bacteria, L-lysine => glutarate => succinate/acetyl-CoA (module M00957, partly present):
Step 1: L-Lysine <=> 5-Aminopentanamide. L-Lysine + Oxygen <=> 5-Aminopentanamide + CO2 + H2O (R00449, EC 1.13.12.2). Catalysed by lysine 2-monooxygenase: Psuf_016500.
Step 2: 5-Aminopentanamide <=> 5-Aminopentanoate. Reaction R02273. No gene is listed for this step.
Step 3: 5-Aminopentanoate <=> 5-Oxopentanoate. 5-Aminopentanoate + 2-Oxoglutarate <=> 5-Oxopentanoate + L-Glutamate (R02274, EC 2.6.1.48). Catalysed by 4-aminobutyrate aminotransferase / (S)-3-amino-2-methylpropionate transaminase / 5-aminovalerate transaminase: gabT_1 (Psuf_023690), gabT_2 (Psuf_070910), gabT_3 (Psuf_072130).
Step 4: 5-Oxopentanoate <=> Glutarate. 5-Oxopentanoate + NAD+ + H2O <=> Glutarate + NADH + H+ (R02401, EC 1.2.1.20). Catalysed by succinate-semialdehyde dehydrogenase / glutarate-semialdehyde dehydrogenase: Psuf_018430, Psuf_046540, Psuf_070920, ssdA (Psuf_071220), gabD (Psuf_086320).
Step 5: Glutarate + 2-Oxoglutarate <=> (S)-2-Hydroxyglutarate + Succinate. Reaction R12216. No gene is listed for this step.
Step 6: (S)-2-Hydroxyglutarate <=> 2-Oxoglutarate. (S)-2-Hydroxyglutarate + Quinone <=> 2-Oxoglutarate + Hydroquinone (R12217, EC 1.1.5.13). Catalysed by (S)-2-hydroxyglutarate dehydrogenase: Psuf_051340.
Step 7: From the product of step 4: Glutarate <=> Glutaryl-CoA. Reaction R13035. No gene is listed for this step.
Step 8: Glutaryl-CoA <=> Crotonoyl-CoA. Glutaryl-CoA + Electron-transferring flavoprotein <=> Crotonoyl-CoA + Reduced electron-transferring flavoprotein + CO2 (R02488, EC 1.3.8.6). Catalysed by glutaryl-CoA dehydrogenase: Psuf_072260, Psuf_094060.
Step 9: Crotonoyl-CoA <=> (S)-3-Hydroxybutanoyl-CoA. (S)-3-Hydroxybutanoyl-CoA <=> Crotonoyl-CoA + H2O (R03026, EC 4.2.1.17). Catalysed by enoyl-CoA hydratase: Psuf_047520, Psuf_059350; 3-hydroxyacyl-CoA dehydrogenase / enoyl-CoA hydratase / 3-hydroxybutyryl-CoA epimerase: Psuf_001520.
Step 10: (S)-3-Hydroxybutanoyl-CoA <=> Acetoacetyl-CoA. (S)-3-Hydroxybutanoyl-CoA + NAD+ <=> Acetoacetyl-CoA + NADH + H+ (R01975, EC 1.1.1.35). Catalysed by 3-hydroxyacyl-CoA dehydrogenase / enoyl-CoA hydratase / 3-hydroxybutyryl-CoA epimerase: Psuf_001520.
Step 11: Acetoacetyl-CoA <=> Acetyl-CoA. Reaction R00238 (Psuf_001530, Psuf_034250, atoB_1, Psuf_047010, atoB_2, Psuf_093900, Psuf_010940, fadA_1, fadA_2, fadA_3), as in step 1 of module M00373.

Phenylacetate degradation, phenylaxetate => acetyl-CoA/succinyl-CoA (module M00878, partly present):
Step 1: Phenylacetic acid <=> Phenylacetyl-CoA. ATP + Phenylacetic acid + CoA <=> AMP + Diphosphate + Phenylacetyl-CoA (R02539, EC 6.2.1.30). Catalysed by phenylacetate-CoA ligase: Psuf_011780.
Step 2: Phenylacetyl-CoA <=> 2-(1,2-Epoxy-1,2-dihydrophenyl)acetyl-CoA. Phenylacetyl-CoA + Oxygen + NADPH + H+ <=> 2-(1,2-Epoxy-1,2-dihydrophenyl)acetyl-CoA + H2O + NADP+ (R09838, EC 1.14.13.149). Catalysed by ring-1,2-phenylacetyl-CoA epoxidase subunit PaaA: paaA (Psuf_036850); ring-1,2-phenylacetyl-CoA epoxidase subunit PaaB: paaB (Psuf_036860); ring-1,2-phenylacetyl-CoA epoxidase subunit PaaD: paaD (Psuf_036880); ring-1,2-phenylacetyl-CoA epoxidase subunit PaaE: Psuf_036890.
Step 3: 2-(1,2-Epoxy-1,2-dihydrophenyl)acetyl-CoA <=> 2-Oxepin-2(3H)-ylideneacetyl-CoA (R09837, EC 5.3.3.18). Catalysed by 2-(1,2-epoxy-1,2-dihydrophenyl)acetyl-CoA isomerase: Psuf_001480, Psuf_010910, paaG_2 (Psuf_027300).
Step 4: 2-Oxepin-2(3H)-ylideneacetyl-CoA <=> 3-Oxo-5,6-dehydrosuberyl-CoA semialdehyde. Reaction R09836. No gene is listed for this step.
Step 5: 3-Oxo-5,6-dehydrosuberyl-CoA semialdehyde <=> 3-Oxo-5,6-dehydrosuberyl-CoA. Reaction R09820. No gene is listed for this step.
Step 6: 3-Oxo-5,6-dehydrosuberyl-CoA <=> 5-Carboxy-2-pentenoyl-CoA. 3-Oxo-5,6-dehydrosuberyl-CoA + CoA <=> 5-Carboxy-2-pentenoyl-CoA + Acetyl-CoA (R09839, EC 2.3.1.223). Catalysed by 2-(1,2-epoxy-1,2-dihydrophenyl)acetyl-CoA isomerase: Psuf_001480, Psuf_010910, paaG_2.
Step 7: 5-Carboxy-2-pentenoyl-CoA <=> (3S)-3-Hydroxyadipyl-CoA. 5-Carboxy-2-pentenoyl-CoA + H2O <=> (3S)-3-Hydroxyadipyl-CoA (R06942, EC 4.2.1.17). Catalysed by enoyl-CoA hydratase: Psuf_047520, Psuf_059350; 3-hydroxyacyl-CoA dehydrogenase / enoyl-CoA hydratase / 3-hydroxybutyryl-CoA epimerase: Psuf_001520.
Step 8: (3S)-3-Hydroxyadipyl-CoA <=> 3-Oxoadipyl-CoA. (3S)-3-Hydroxyadipyl-CoA + NAD+ <=> 3-Oxoadipyl-CoA + NADH + H+ (R06941, EC 1.1.1.157, 1.1.1.35). Catalysed by 3-hydroxybutyryl-CoA dehydrogenase: Psuf_000200, Psuf_016520, paaH (Psuf_046560); 3-hydroxyacyl-CoA dehydrogenase / enoyl-CoA hydratase / 3-hydroxybutyryl-CoA epimerase: Psuf_001520.
Step 9: 3-Oxoadipyl-CoA <=> Succinyl-CoA. Succinyl-CoA + Acetyl-CoA <=> CoA + 3-Oxoadipyl-CoA (R00829, EC 2.3.1.16, 2.3.1.174). Catalysed by acetyl-CoA acyltransferase: atoB_2, Psuf_010940, fadA_1, fadA_2, fadA_3; 3-oxoadipyl-CoA thiolase: Psuf_049790.

F420 biosynthesis, archaea (module M00378, partly present):
Step 1: 5-Amino-6-(1-D-ribitylamino)uracil <=> 5-Amino-5-(4-hydroxybenzyl)-6-(D-ribitylimino)-5,6-dihydrouracil. 5-Amino-6-(1-D-ribitylamino)uracil + L-Tyrosine + S-Adenosyl-L-methionine <=> 5-Amino-5-(4-hydroxybenzyl)-6-(D-ribitylimino)-5,6-dihydrouracil + Iminoglycine + L-Methionine + 5'-Deoxyadenosine (R12161, EC 2.5.1.147). Catalysed by FO synthase: Psuf_023990, Psuf_024000.
Step 2: 5-Amino-5-(4-hydroxybenzyl)-6-(D-ribitylimino)-5,6-dihydrouracil <=> 7,8-Didemethyl-8-hydroxy-5-deazariboflavin. 5-Amino-5-(4-hydroxybenzyl)-6-(D-ribitylimino)-5,6-dihydrouracil + S-Adenosyl-L-methionine <=> 7,8-Didemethyl-8-hydroxy-5-deazariboflavin + Ammonia + L-Methionine + 5'-Deoxyadenosine (R12162, EC 4.3.1.32). Catalysed by FO synthase: Psuf_023990, Psuf_024000.
Step 3: New starting compound: (2S)-2-Phospholactate <=> (2S)-Lactyl-2-diphospho-5'-guanosine. (2S)-2-Phospholactate + GTP <=> (2S)-Lactyl-2-diphospho-5'-guanosine + Diphosphate (R09397, EC 2.7.7.68). Catalysed by 2-phospho-L-lactate/phosphoenolpyruvate guanylyltransferase: cofC (Psuf_048470).
Step 4: (2S)-Lactyl-2-diphospho-5'-guanosine + 7,8-Didemethyl-8-hydroxy-5-deazariboflavin <=> Coenzyme F420-0. 7,8-Didemethyl-8-hydroxy-5-deazariboflavin + (2S)-Lactyl-2-diphospho-5'-guanosine <=> Coenzyme F420-0 + GMP (R09398, EC 2.7.8.28). Catalysed by LPPG:FO 2-phospho-L-lactate transferase: cofD (Psuf_024020).
Step 5: Coenzyme F420-0 <=> Coenzyme F420-1. Coenzyme F420-0 + GTP + L-Glutamate <=> Coenzyme F420-1 + GDP + Orthophosphate (R09399, EC 6.3.2.31). Catalysed by coenzyme F420-0:L-glutamate ligase / coenzyme F420-1:gamma-L-glutamate ligase: Psuf_024030.
Step 6: Coenzyme F420-1 <=> Coenzyme F420. Coenzyme F420-1 + GTP + L-Glutamate <=> Coenzyme F420 + GDP + Orthophosphate (R09400, EC 6.3.2.34). Catalysed by coenzyme F420-0:L-glutamate ligase / coenzyme F420-1:gamma-L-glutamate ligase: Psuf_024030.

Methylcitrate cycle (module M00982, partly present):
Step 1: Oxaloacetate + Propanoyl-CoA <=> 2-Methylcitrate. Reaction R00931. No gene is listed for this step.
Step 2: 2-Methylcitrate <=> 2-Methyl-trans-aconitate. Reaction R11263. No gene is listed for this step.
Step 3: 2-Methyl-trans-aconitate <=> (Z)-But-2-ene-1,2,3-tricarboxylate (R11264, EC 5.3.3.-). Catalysed by 2-methylaconitate isomerase: Psuf_018350.
  Alternative to steps 2-3: 2-Methylcitrate <=> (Z)-But-2-ene-1,2,3-tricarboxylate. 2-Methylcitrate <=> (Z)-But-2-ene-1,2,3-tricarboxylate + H2O (R04424, EC 4.2.1.79). Catalysed by 2-methylcitrate dehydratase: Psuf_055520.
Step 4: (Z)-But-2-ene-1,2,3-tricarboxylate <=> (2S,3R)-3-Hydroxybutane-1,2,3-tricarboxylate. (2S,3R)-3-Hydroxybutane-1,2,3-tricarboxylate <=> (Z)-But-2-ene-1,2,3-tricarboxylate + H2O (R04425, EC 4.2.1.99). Catalysed by aconitate hydratase A / 2-methylisocitrate dehydratase: acnA.
Step 5: (2S,3R)-3-Hydroxybutane-1,2,3-tricarboxylate <=> Succinate. (2S,3R)-3-Hydroxybutane-1,2,3-tricarboxylate <=> Pyruvate + Succinate (R00409, EC 4.1.3.30). Catalysed by isocitrate/methylisocitrate lyase: aceA (Psuf_074340).
Step 6: Succinate <=> Fumarate. Reaction R02164 (Psuf_024850, sdhA, Psuf_024860, sdhB, sdhC), as in step 6 of module M00173.
Step 7: Fumarate <=> (S)-Malate. Reaction R01082 (Psuf_029040, fumC), as in step 5 of module M00173.
Step 8: (S)-Malate <=> Oxaloacetate. Reaction R00342 (mdh), as in step 2 of module M00168.

Semi-phosphorylative Entner-Doudoroff pathway, gluconate => glycerate-3P (module M00308, partly present):
Step 1: D-Gluconic acid <=> 2-Dehydro-3-deoxy-D-gluconate. Reaction R01538. No gene is listed for this step.
Step 2: 2-Dehydro-3-deoxy-D-gluconate <=> 2-Dehydro-3-deoxy-6-phospho-D-gluconate. ATP + 2-Dehydro-3-deoxy-D-gluconate <=> ADP + 2-Dehydro-3-deoxy-6-phospho-D-gluconate (R01541, EC 2.7.1.45). Catalysed by 2-dehydro-3-deoxygluconokinase: Psuf_013740, Psuf_022620.
Step 3: 2-Dehydro-3-deoxy-6-phospho-D-gluconate <=> D-Glyceraldehyde 3-phosphate + Pyruvate (R05605, EC 4.1.2.14). Catalysed by 2-dehydro-3-deoxyphosphogluconate aldolase / (4S)-4-hydroxy-2-oxoglutarate aldolase: Psuf_013750, Psuf_022630.
Step 4: D-Glyceraldehyde 3-phosphate <=> 3-Phospho-D-glyceroyl phosphate. Reaction R01061 (gapA_1, gapA_2, gapA_3), as in step 3 of module M00165.
Step 5: 3-Phospho-D-glyceroyl phosphate <=> 3-Phospho-D-glycerate. Reaction R01512 (pgk), as in step 2 of module M00165.

Catechol ortho-cleavage, catechol => 3-oxoadipate (module M00568, partly present):
Step 1: Catechol <=> cis,cis-Muconate. Reaction R00817. No gene is listed for this step.
Step 2: cis,cis-Muconate <=> (S)-5-Oxo-2,5-dihydrofuran-2-acetate (R06989, EC 5.5.1.1). Catalysed by muconate cycloisomerase: Psuf_018500.
Step 3: (S)-5-Oxo-2,5-dihydrofuran-2-acetate <=> 2-Oxo-2,3-dihydrofuran-5-acetate. Reaction R06990. No gene is listed for this step.
Step 4: 2-Oxo-2,3-dihydrofuran-5-acetate <=> 3-Oxoadipate. 2-Oxo-2,3-dihydrofuran-5-acetate + H2O <=> 3-Oxoadipate (R02991, EC 3.1.1.24). Catalysed by 3-oxoadipate enol-lactonase: Psuf_027910, pcaD (Psuf_049680), Psuf_056080, Psuf_079870.
